Pool reactions in Homo sapiens
Subsystem of ecModel_batch (SysBioChalmers/EnzymeConstrained_humanModels), a genome-scale metabolic model of Homo sapiens. It holds 32 reactions and 13 genes.

reaction | equation | compartment | EC | gene rule | PMID
HMR_0545 | 0.0001 (10Z)-heptadecenoyl-CoA + 0.0001 (11Z)-docosenoyl-CoA + 0.0001 (11Z)-eicosenoyl-CoA + 0.0001 (11Z,14Z)-eicosadienoyl-CoA + 0.0001 (11Z,14Z,17Z)-eicosatrienoyl-CoA + 0.0001 (13Z)-docosenoyl-CoA + 0.0001 (13Z)-eicosenoyl-CoA + 0.0001 (13Z)-octadecenoyl-CoA + 0.0001 (13Z,16Z)-docosadienoyl-CoA + 0.0001 (15Z)-tetracosenoyl-CoA + 0.0008 (4Z,7Z,10Z,13Z,16Z)-docosapentaenoyl-CoA + 0.0268 (4Z,7Z,10Z,13Z,16Z,19Z)-docosahexaenoyl-CoA + 0.0001 (5Z,8Z,11Z)-eicosatrienoyl-CoA + 0.0068 (5Z,8Z,11Z,14Z,17Z)-eicosapentaenoyl-CoA + 0.0001 (6Z,9Z)-octadecadienoyl-CoA + 0.0024 (6Z,9Z,12Z,15Z)-octadecatetraenoyl-CoA + 0.0001 (6Z,9Z,12Z,15Z,18Z)-tetracosapentaenoyl-CoA + 0.0001 (6Z,9Z,12Z,15Z,18Z,21Z)-tetracosahexaenoyl-CoA + 0.0001 (7Z)-octadecenoyl-CoA + 0.0001 (7Z)-tetradecenoyl-CoA + 0.0008 (7Z,10Z,13Z,16Z)-docosatetraenoyl-CoA + 0.0053 (7Z,10Z,13Z,16Z,19Z)-docosapentaenoyl-CoA + 0.0001 (8Z,11Z)-eicosadienoyl-CoA + 0.0001 (8Z,11Z,14Z,17Z)-eicosatetraenoyl-CoA + 0.0001 (9E)-octadecenoyl-CoA + 0.0001 (9E)-tetradecenoyl-CoA + 0.0001 (9Z,12Z,15Z,18Z)-tetracosatetraenoyl-CoA + 0.0001 (9Z,12Z,15Z,18Z,21Z)-tetracosapentaenoyl-CoA + 0.0001 10,13,16,19-docosatetraenoyl-CoA + 0.0001 10,13,16-docosatrienoyl-CoA + 0.0001 12,15,18,21-tetracosatetraenoyl-CoA + 0.0001 13,16,19-docosatrienoyl-CoA + 0.0001 5-tetradecenoyl-CoA + 0.0288 7-hexadecenoyl-CoA + 0.0001 9-eicosenoyl-CoA + 0.0001 9-heptadecenoyl-CoA + 0.0544 arachidonyl-CoA + 0.0241 cis-vaccenoyl-CoA + 0.0091 dihomo-gamma-linolenoyl-CoA + 0.0001 docosanoyl-CoA + 0.0001 eicosanoyl-CoA + 0.0048 gamma-linolenoyl-CoA + 0.0001 heneicosanoyl-CoA + 0.0001 heptadecanoyl-CoA + 0.0001 hexacosanoyl-CoA + 0.0001 hexacosenoyl-CoA + 0.0001 lauroyl-CoA + 0.0031 linolenoyl-CoA + 0.16 linoleoyl-CoA + 0.0174 myristoyl-CoA + 0.0001 nonadecanoyl-CoA + 0.2632 oleoyl-CoA + 0.0001 palmitoleoyl-CoA + 0.27 palmitoyl-CoA + 0.0001 pentadecanoyl-CoA + 0.118 stearoyl-CoA + 0.0001 tetracosanoyl-CoA + 0.0001 tricosanoyl-CoA + 0.0001 tridecanoyl-CoA => acyl-CoA-CL pool | cytosol | - | - | -
HMR_0546 | 0.0001 (10Z)-heptadecenoyl-CoA + 0.0001 (11Z)-docosenoyl-CoA + 0.0001 (11Z)-eicosenoyl-CoA + 0.0001 (11Z,14Z)-eicosadienoyl-CoA + 0.0001 (11Z,14Z,17Z)-eicosatrienoyl-CoA + 0.0001 (13Z)-docosenoyl-CoA + 0.0001 (13Z)-eicosenoyl-CoA + 0.0001 (13Z)-octadecenoyl-CoA + 0.0001 (13Z,16Z)-docosadienoyl-CoA + 0.0001 (15Z)-tetracosenoyl-CoA + 0.0016 (4Z,7Z,10Z,13Z,16Z)-docosapentaenoyl-CoA + 0.0081 (4Z,7Z,10Z,13Z,16Z,19Z)-docosahexaenoyl-CoA + 0.0001 (5Z,8Z,11Z)-eicosatrienoyl-CoA + 0.0003 (5Z,8Z,11Z,14Z,17Z)-eicosapentaenoyl-CoA + 0.0001 (6Z,9Z)-octadecadienoyl-CoA + 0.0025 (6Z,9Z,12Z,15Z)-octadecatetraenoyl-CoA + 0.0001 (6Z,9Z,12Z,15Z,18Z)-tetracosapentaenoyl-CoA + 0.0001 (6Z,9Z,12Z,15Z,18Z,21Z)-tetracosahexaenoyl-CoA + 0.0001 (7Z)-octadecenoyl-CoA + 0.0001 (7Z)-tetradecenoyl-CoA + 0.0032 (7Z,10Z,13Z,16Z)-docosatetraenoyl-CoA + 0.0018 (7Z,10Z,13Z,16Z,19Z)-docosapentaenoyl-CoA + 0.0001 (8Z,11Z)-eicosadienoyl-CoA + 0.0001 (8Z,11Z,14Z,17Z)-eicosatetraenoyl-CoA + 0.0001 (9E)-octadecenoyl-CoA + 0.0001 (9E)-tetradecenoyl-CoA + 0.0001 (9Z,12Z,15Z,18Z)-tetracosatetraenoyl-CoA + 0.0001 (9Z,12Z,15Z,18Z,21Z)-tetracosapentaenoyl-CoA + 0.0001 10,13,16,19-docosatetraenoyl-CoA + 0.0001 10,13,16-docosatrienoyl-CoA + 0.0001 12,15,18,21-tetracosatetraenoyl-CoA + 0.0001 13,16,19-docosatrienoyl-CoA + 0.0001 5-tetradecenoyl-CoA + 0.0229 7-hexadecenoyl-CoA + 0.0001 9-eicosenoyl-CoA + 0.0001 9-heptadecenoyl-CoA + 0.0521 arachidonyl-CoA + 0.0217 cis-vaccenoyl-CoA + 0.0023 dihomo-gamma-linolenoyl-CoA + 0.0001 docosanoyl-CoA + 0.0001 eicosanoyl-CoA + 0.003 gamma-linolenoyl-CoA + 0.0001 heneicosanoyl-CoA + 0.0001 heptadecanoyl-CoA + 0.0001 hexacosanoyl-CoA + 0.0001 hexacosenoyl-CoA + 0.0001 lauroyl-CoA + 0.0119 linolenoyl-CoA + 0.281 linoleoyl-CoA + 0.0024 myristoyl-CoA + 0.0001 nonadecanoyl-CoA + 0.4226 oleoyl-CoA + 0.0001 palmitoleoyl-CoA + 0.12 palmitoyl-CoA + 0.0001 pentadecanoyl-CoA + 0.0384 stearoyl-CoA + 0.0001 tetracosanoyl-CoA + 0.0001 tricosanoyl-CoA + 0.0001 tridecanoyl-CoA => acyl-CoA-LD-TG2 pool | cytosol | - | - | -
HMR_0547 | 0.0001 (10Z)-heptadecenoyl-CoA + 0.0001 (11Z)-docosenoyl-CoA + 0.0001 (11Z)-eicosenoyl-CoA + 0.0001 (11Z,14Z)-eicosadienoyl-CoA + 0.0001 (11Z,14Z,17Z)-eicosatrienoyl-CoA + 0.0001 (13Z)-docosenoyl-CoA + 0.0001 (13Z)-eicosenoyl-CoA + 0.0001 (13Z)-octadecenoyl-CoA + 0.0001 (13Z,16Z)-docosadienoyl-CoA + 0.0001 (15Z)-tetracosenoyl-CoA + 0.0011 (4Z,7Z,10Z,13Z,16Z)-docosapentaenoyl-CoA + 0.0221 (4Z,7Z,10Z,13Z,16Z,19Z)-docosahexaenoyl-CoA + 0.0001 (5Z,8Z,11Z)-eicosatrienoyl-CoA + 0.0035 (5Z,8Z,11Z,14Z,17Z)-eicosapentaenoyl-CoA + 0.0001 (6Z,9Z)-octadecadienoyl-CoA + 0.0026 (6Z,9Z,12Z,15Z)-octadecatetraenoyl-CoA + 0.0001 (6Z,9Z,12Z,15Z,18Z)-tetracosapentaenoyl-CoA + 0.0001 (6Z,9Z,12Z,15Z,18Z,21Z)-tetracosahexaenoyl-CoA + 0.0001 (7Z)-octadecenoyl-CoA + 0.0001 (7Z)-tetradecenoyl-CoA + 0.0022 (7Z,10Z,13Z,16Z)-docosatetraenoyl-CoA + 0.0038 (7Z,10Z,13Z,16Z,19Z)-docosapentaenoyl-CoA + 0.0001 (8Z,11Z)-eicosadienoyl-CoA + 0.0001 (8Z,11Z,14Z,17Z)-eicosatetraenoyl-CoA + 0.0001 (9E)-octadecenoyl-CoA + 0.0001 (9E)-tetradecenoyl-CoA + 0.0001 (9Z,12Z,15Z,18Z)-tetracosatetraenoyl-CoA + 0.0001 (9Z,12Z,15Z,18Z,21Z)-tetracosapentaenoyl-CoA + 0.0001 10,13,16,19-docosatetraenoyl-CoA + 0.0001 10,13,16-docosatrienoyl-CoA + 0.0001 12,15,18,21-tetracosatetraenoyl-CoA + 0.0001 13,16,19-docosatrienoyl-CoA + 0.0001 5-tetradecenoyl-CoA + 0.014 7-hexadecenoyl-CoA + 0.0001 9-eicosenoyl-CoA + 0.0001 9-heptadecenoyl-CoA + 0.0264 arachidonyl-CoA + 0.0194 cis-vaccenoyl-CoA + 0.0141 dihomo-gamma-linolenoyl-CoA + 0.0001 docosanoyl-CoA + 0.0001 eicosanoyl-CoA + 0.0081 gamma-linolenoyl-CoA + 0.0001 heneicosanoyl-CoA + 0.0001 heptadecanoyl-CoA + 0.0001 hexacosanoyl-CoA + 0.0001 hexacosenoyl-CoA + 0.0001 lauroyl-CoA + 0.0023 linolenoyl-CoA + 0.278 linoleoyl-CoA + 0.003 myristoyl-CoA + 0.0001 nonadecanoyl-CoA + 0.4519 oleoyl-CoA + 0.0001 palmitoleoyl-CoA + 0.0849 palmitoyl-CoA + 0.0001 pentadecanoyl-CoA + 0.0584 stearoyl-CoA + 0.0001 tetracosanoyl-CoA + 0.0001 tricosanoyl-CoA + 0.0001 tridecanoyl-CoA => acyl-CoA-LD-TG3 pool | cytosol | - | - | -
HMR_0548 | 0.0005 (10Z)-heptadecenoyl-CoA + 0.0005 (11Z)-docosenoyl-CoA + 0.0005 (11Z)-eicosenoyl-CoA + 0.0005 (11Z,14Z)-eicosadienoyl-CoA + 0.0005 (11Z,14Z,17Z)-eicosatrienoyl-CoA + 0.0005 (13Z)-docosenoyl-CoA + 0.0005 (13Z)-eicosenoyl-CoA + 0.0005 (13Z)-octadecenoyl-CoA + 0.0005 (13Z,16Z)-docosadienoyl-CoA + 0.0005 (15Z)-tetracosenoyl-CoA + 0.0039 (4Z,7Z,10Z,13Z,16Z)-docosapentaenoyl-CoA + 0.0252 (4Z,7Z,10Z,13Z,16Z,19Z)-docosahexaenoyl-CoA + 0.0005 (5Z,8Z,11Z)-eicosatrienoyl-CoA + 0.0109 (5Z,8Z,11Z,14Z,17Z)-eicosapentaenoyl-CoA + 0.0005 (6Z,9Z)-octadecadienoyl-CoA + 0.0026 (6Z,9Z,12Z,15Z)-octadecatetraenoyl-CoA + 0.0005 (6Z,9Z,12Z,15Z,18Z)-tetracosapentaenoyl-CoA + 0.0005 (6Z,9Z,12Z,15Z,18Z,21Z)-tetracosahexaenoyl-CoA + 0.0005 (7Z)-octadecenoyl-CoA + 0.0005 (7Z)-tetradecenoyl-CoA + 0.0011 (7Z,10Z,13Z,16Z)-docosatetraenoyl-CoA + 0.0056 (7Z,10Z,13Z,16Z,19Z)-docosapentaenoyl-CoA + 0.0005 (8Z,11Z)-eicosadienoyl-CoA + 0.0178 (8Z,11Z,14Z,17Z)-eicosatetraenoyl-CoA + 0.0005 (9E)-octadecenoyl-CoA + 0.0005 (9E)-tetradecenoyl-CoA + 0.0005 (9Z,12Z,15Z,18Z)-tetracosatetraenoyl-CoA + 0.0005 (9Z,12Z,15Z,18Z,21Z)-tetracosapentaenoyl-CoA + 0.0005 10,13,16,19-docosatetraenoyl-CoA + 0.0005 10,13,16-docosatrienoyl-CoA + 0.0005 12,15,18,21-tetracosatetraenoyl-CoA + 0.0005 13,16,19-docosatrienoyl-CoA + 0.0005 5-tetradecenoyl-CoA + 0.0105 7-hexadecenoyl-CoA + 0.0005 9-eicosenoyl-CoA + 0.0005 9-heptadecenoyl-CoA + 0.0709 arachidonyl-CoA + 0.0271 cis-vaccenoyl-CoA + 0.0228 dihomo-gamma-linolenoyl-CoA + 0.0005 docosanoyl-CoA + 0.0005 eicosanoyl-CoA + 0.0036 gamma-linolenoyl-CoA + 0.0005 heneicosanoyl-CoA + 0.0005 heptadecanoyl-CoA + 0.0005 hexacosanoyl-CoA + 0.0005 hexacosenoyl-CoA + 0.0005 lauroyl-CoA + 0.0047 linolenoyl-CoA + 0.2479 linoleoyl-CoA + 0.0054 myristoyl-CoA + 0.0005 nonadecanoyl-CoA + 0.1143 oleoyl-CoA + 0.0005 palmitoleoyl-CoA + 0.2781 palmitoyl-CoA + 0.0005 pentadecanoyl-CoA + 0.1271 stearoyl-CoA + 0.0005 tetracosanoyl-CoA + 0.0005 tricosanoyl-CoA + 0.0005 tridecanoyl-CoA => acyl-CoA-LD-PC pool | cytosol | - | - | -
HMR_0549 | 0.0005 (10Z)-heptadecenoyl-CoA + 0.0005 (11Z)-docosenoyl-CoA + 0.0005 (11Z)-eicosenoyl-CoA + 0.0005 (11Z,14Z)-eicosadienoyl-CoA + 0.0005 (11Z,14Z,17Z)-eicosatrienoyl-CoA + 0.0005 (13Z)-docosenoyl-CoA + 0.0005 (13Z)-eicosenoyl-CoA + 0.0005 (13Z)-octadecenoyl-CoA + 0.0005 (13Z,16Z)-docosadienoyl-CoA + 0.0005 (15Z)-tetracosenoyl-CoA + 0.0052 (4Z,7Z,10Z,13Z,16Z)-docosapentaenoyl-CoA + 0.0459 (4Z,7Z,10Z,13Z,16Z,19Z)-docosahexaenoyl-CoA + 0.0005 (5Z,8Z,11Z)-eicosatrienoyl-CoA + 0.0221 (5Z,8Z,11Z,14Z,17Z)-eicosapentaenoyl-CoA + 0.0005 (6Z,9Z)-octadecadienoyl-CoA + 0.0025 (6Z,9Z,12Z,15Z)-octadecatetraenoyl-CoA + 0.0005 (6Z,9Z,12Z,15Z,18Z)-tetracosapentaenoyl-CoA + 0.0005 (6Z,9Z,12Z,15Z,18Z,21Z)-tetracosahexaenoyl-CoA + 0.0005 (7Z)-octadecenoyl-CoA + 0.0005 (7Z)-tetradecenoyl-CoA + 0.0007 (7Z,10Z,13Z,16Z)-docosatetraenoyl-CoA + 0.0067 (7Z,10Z,13Z,16Z,19Z)-docosapentaenoyl-CoA + 0.0005 (8Z,11Z)-eicosadienoyl-CoA + 0.0163 (8Z,11Z,14Z,17Z)-eicosatetraenoyl-CoA + 0.0005 (9E)-octadecenoyl-CoA + 0.0005 (9E)-tetradecenoyl-CoA + 0.0005 (9Z,12Z,15Z,18Z)-tetracosatetraenoyl-CoA + 0.0005 (9Z,12Z,15Z,18Z,21Z)-tetracosapentaenoyl-CoA + 0.0005 10,13,16,19-docosatetraenoyl-CoA + 0.0005 10,13,16-docosatrienoyl-CoA + 0.0005 12,15,18,21-tetracosatetraenoyl-CoA + 0.0005 13,16,19-docosatrienoyl-CoA + 0.0005 5-tetradecenoyl-CoA + 0.0327 7-hexadecenoyl-CoA + 0.0005 9-eicosenoyl-CoA + 0.0005 9-heptadecenoyl-CoA + 0.2125 arachidonyl-CoA + 0.0285 cis-vaccenoyl-CoA + 0.0411 dihomo-gamma-linolenoyl-CoA + 0.0005 docosanoyl-CoA + 0.0005 eicosanoyl-CoA + 0.0011 gamma-linolenoyl-CoA + 0.0005 heneicosanoyl-CoA + 0.0005 heptadecanoyl-CoA + 0.0005 hexacosanoyl-CoA + 0.0005 hexacosenoyl-CoA + 0.0005 lauroyl-CoA + 0.0166 linolenoyl-CoA + 0.1312 linoleoyl-CoA + 0.0319 myristoyl-CoA + 0.0005 nonadecanoyl-CoA + 0.0619 oleoyl-CoA + 0.0005 palmitoleoyl-CoA + 0.1243 palmitoyl-CoA + 0.0005 pentadecanoyl-CoA + 0.1983 stearoyl-CoA + 0.0005 tetracosanoyl-CoA + 0.0005 tricosanoyl-CoA + 0.0005 tridecanoyl-CoA => acyl-CoA-LD-PE pool | cytosol | - | - | -
HMR_0550 | 0.0005 (10Z)-heptadecenoyl-CoA + 0.0005 (11Z)-docosenoyl-CoA + 0.0005 (11Z)-eicosenoyl-CoA + 0.0005 (11Z,14Z)-eicosadienoyl-CoA + 0.0005 (11Z,14Z,17Z)-eicosatrienoyl-CoA + 0.0005 (13Z)-docosenoyl-CoA + 0.0005 (13Z)-eicosenoyl-CoA + 0.0005 (13Z)-octadecenoyl-CoA + 0.0005 (13Z,16Z)-docosadienoyl-CoA + 0.0005 (15Z)-tetracosenoyl-CoA + 0.0055 (4Z,7Z,10Z,13Z,16Z)-docosapentaenoyl-CoA + 0.0931 (4Z,7Z,10Z,13Z,16Z,19Z)-docosahexaenoyl-CoA + 0.0005 (5Z,8Z,11Z)-eicosatrienoyl-CoA + 0.0286 (5Z,8Z,11Z,14Z,17Z)-eicosapentaenoyl-CoA + 0.0005 (6Z,9Z)-octadecadienoyl-CoA + 0.0025 (6Z,9Z,12Z,15Z)-octadecatetraenoyl-CoA + 0.0005 (6Z,9Z,12Z,15Z,18Z)-tetracosapentaenoyl-CoA + 0.0005 (6Z,9Z,12Z,15Z,18Z,21Z)-tetracosahexaenoyl-CoA + 0.0005 (7Z)-octadecenoyl-CoA + 0.0005 (7Z)-tetradecenoyl-CoA + 0.0043 (7Z,10Z,13Z,16Z)-docosatetraenoyl-CoA + 0.0329 (7Z,10Z,13Z,16Z,19Z)-docosapentaenoyl-CoA + 0.0005 (8Z,11Z)-eicosadienoyl-CoA + 0.0174 (8Z,11Z,14Z,17Z)-eicosatetraenoyl-CoA + 0.0005 (9E)-octadecenoyl-CoA + 0.0005 (9E)-tetradecenoyl-CoA + 0.0005 (9Z,12Z,15Z,18Z)-tetracosatetraenoyl-CoA + 0.0005 (9Z,12Z,15Z,18Z,21Z)-tetracosapentaenoyl-CoA + 0.0005 10,13,16,19-docosatetraenoyl-CoA + 0.0005 10,13,16-docosatrienoyl-CoA + 0.0005 12,15,18,21-tetracosatetraenoyl-CoA + 0.0005 13,16,19-docosatrienoyl-CoA + 0.0005 5-tetradecenoyl-CoA + 0.0058 7-hexadecenoyl-CoA + 0.0005 9-eicosenoyl-CoA + 0.0005 9-heptadecenoyl-CoA + 0.2005 arachidonyl-CoA + 0.0131 cis-vaccenoyl-CoA + 0.0089 dihomo-gamma-linolenoyl-CoA + 0.0005 docosanoyl-CoA + 0.0005 eicosanoyl-CoA + 0.0011 gamma-linolenoyl-CoA + 0.0005 heneicosanoyl-CoA + 0.0005 heptadecanoyl-CoA + 0.0005 hexacosanoyl-CoA + 0.0005 hexacosenoyl-CoA + 0.0005 lauroyl-CoA + 0.0035 linolenoyl-CoA + 0.0177 linoleoyl-CoA + 0.0055 myristoyl-CoA + 0.0005 nonadecanoyl-CoA + 0.0323 oleoyl-CoA + 0.0005 palmitoleoyl-CoA + 0.0337 palmitoyl-CoA + 0.0005 pentadecanoyl-CoA + 0.4731 stearoyl-CoA + 0.0005 tetracosanoyl-CoA + 0.0005 tricosanoyl-CoA + 0.0005 tridecanoyl-CoA => acyl-CoA-LD-PS pool | cytosol | - | - | -
HMR_0551 | 0.0005 (10Z)-heptadecenoyl-CoA + 0.0005 (11Z)-docosenoyl-CoA + 0.0005 (11Z)-eicosenoyl-CoA + 0.0005 (11Z,14Z)-eicosadienoyl-CoA + 0.0005 (11Z,14Z,17Z)-eicosatrienoyl-CoA + 0.0005 (13Z)-docosenoyl-CoA + 0.0005 (13Z)-eicosenoyl-CoA + 0.0005 (13Z)-octadecenoyl-CoA + 0.0005 (13Z,16Z)-docosadienoyl-CoA + 0.0005 (15Z)-tetracosenoyl-CoA + 0.0124 (4Z,7Z,10Z,13Z,16Z)-docosapentaenoyl-CoA + 0.0269 (4Z,7Z,10Z,13Z,16Z,19Z)-docosahexaenoyl-CoA + 0.0005 (5Z,8Z,11Z)-eicosatrienoyl-CoA + 0.0043 (5Z,8Z,11Z,14Z,17Z)-eicosapentaenoyl-CoA + 0.0005 (6Z,9Z)-octadecadienoyl-CoA + 0.0027 (6Z,9Z,12Z,15Z)-octadecatetraenoyl-CoA + 0.0005 (6Z,9Z,12Z,15Z,18Z)-tetracosapentaenoyl-CoA + 0.0005 (6Z,9Z,12Z,15Z,18Z,21Z)-tetracosahexaenoyl-CoA + 0.0005 (7Z)-octadecenoyl-CoA + 0.0005 (7Z)-tetradecenoyl-CoA + 0.0031 (7Z,10Z,13Z,16Z)-docosatetraenoyl-CoA + 0.0101 (7Z,10Z,13Z,16Z,19Z)-docosapentaenoyl-CoA + 0.0005 (8Z,11Z)-eicosadienoyl-CoA + 0.0179 (8Z,11Z,14Z,17Z)-eicosatetraenoyl-CoA + 0.0005 (9E)-octadecenoyl-CoA + 0.0005 (9E)-tetradecenoyl-CoA + 0.0005 (9Z,12Z,15Z,18Z)-tetracosatetraenoyl-CoA + 0.0005 (9Z,12Z,15Z,18Z,21Z)-tetracosapentaenoyl-CoA + 0.0005 10,13,16,19-docosatetraenoyl-CoA + 0.0005 10,13,16-docosatrienoyl-CoA + 0.0005 12,15,18,21-tetracosatetraenoyl-CoA + 0.0005 13,16,19-docosatrienoyl-CoA + 0.0005 5-tetradecenoyl-CoA + 0.0053 7-hexadecenoyl-CoA + 0.0005 9-eicosenoyl-CoA + 0.0005 9-heptadecenoyl-CoA + 0.2118 arachidonyl-CoA + 0.0266 cis-vaccenoyl-CoA + 0.0228 dihomo-gamma-linolenoyl-CoA + 0.0005 docosanoyl-CoA + 0.0005 eicosanoyl-CoA + 0.0012 gamma-linolenoyl-CoA + 0.0005 heneicosanoyl-CoA + 0.0005 heptadecanoyl-CoA + 0.0005 hexacosanoyl-CoA + 0.0005 hexacosenoyl-CoA + 0.0005 lauroyl-CoA + 0.0019 linolenoyl-CoA + 0.0678 linoleoyl-CoA + 0.0056 myristoyl-CoA + 0.0005 nonadecanoyl-CoA + 0.136 oleoyl-CoA + 0.0005 palmitoleoyl-CoA + 0.0678 palmitoyl-CoA + 0.0005 pentadecanoyl-CoA + 0.3553 stearoyl-CoA + 0.0005 tetracosanoyl-CoA + 0.0005 tricosanoyl-CoA + 0.0005 tridecanoyl-CoA => acyl-CoA-LD-PI pool | cytosol | - | - | -
HMR_0553 | 0.0001 (10Z)-heptadecenoyl-CoA + 0.0001 (11Z)-docosenoyl-CoA + 0.0001 (11Z)-eicosenoyl-CoA + 0.0001 (11Z,14Z)-eicosadienoyl-CoA + 0.0001 (11Z,14Z,17Z)-eicosatrienoyl-CoA + 0.0001 (13Z)-docosenoyl-CoA + 0.0001 (13Z)-eicosenoyl-CoA + 0.0001 (13Z)-octadecenoyl-CoA + 0.0001 (13Z,16Z)-docosadienoyl-CoA + 0.0001 (15Z)-tetracosenoyl-CoA + 0.0016 (4Z,7Z,10Z,13Z,16Z)-docosapentaenoyl-CoA + 0.0081 (4Z,7Z,10Z,13Z,16Z,19Z)-docosahexaenoyl-CoA + 0.0001 (5Z,8Z,11Z)-eicosatrienoyl-CoA + 0.0003 (5Z,8Z,11Z,14Z,17Z)-eicosapentaenoyl-CoA + 0.0001 (6Z,9Z)-octadecadienoyl-CoA + 0.0025 (6Z,9Z,12Z,15Z)-octadecatetraenoyl-CoA + 0.0001 (6Z,9Z,12Z,15Z,18Z)-tetracosapentaenoyl-CoA + 0.0001 (6Z,9Z,12Z,15Z,18Z,21Z)-tetracosahexaenoyl-CoA + 0.0001 (7Z)-octadecenoyl-CoA + 0.0001 (7Z)-tetradecenoyl-CoA + 0.0032 (7Z,10Z,13Z,16Z)-docosatetraenoyl-CoA + 0.0018 (7Z,10Z,13Z,16Z,19Z)-docosapentaenoyl-CoA + 0.0001 (8Z,11Z)-eicosadienoyl-CoA + 0.0001 (8Z,11Z,14Z,17Z)-eicosatetraenoyl-CoA + 0.0001 (9E)-octadecenoyl-CoA + 0.0001 (9E)-tetradecenoyl-CoA + 0.0001 (9Z,12Z,15Z,18Z)-tetracosatetraenoyl-CoA + 0.0001 (9Z,12Z,15Z,18Z,21Z)-tetracosapentaenoyl-CoA + 0.0001 10,13,16,19-docosatetraenoyl-CoA + 0.0001 10,13,16-docosatrienoyl-CoA + 0.0001 12,15,18,21-tetracosatetraenoyl-CoA + 0.0001 13,16,19-docosatrienoyl-CoA + 0.0001 5-tetradecenoyl-CoA + 0.0229 7-hexadecenoyl-CoA + 0.0001 9-eicosenoyl-CoA + 0.0001 9-heptadecenoyl-CoA + 0.0521 arachidonyl-CoA + 0.0217 cis-vaccenoyl-CoA + 0.0023 dihomo-gamma-linolenoyl-CoA + 0.0001 docosanoyl-CoA + 0.0001 eicosanoyl-CoA + 0.003 gamma-linolenoyl-CoA + 0.0001 heneicosanoyl-CoA + 0.0001 heptadecanoyl-CoA + 0.0001 hexacosanoyl-CoA + 0.0001 hexacosenoyl-CoA + 0.0001 lauroyl-CoA + 0.0119 linolenoyl-CoA + 0.281 linoleoyl-CoA + 0.0024 myristoyl-CoA + 0.0001 nonadecanoyl-CoA + 0.4226 oleoyl-CoA + 0.0001 palmitoleoyl-CoA + 0.12 palmitoyl-CoA + 0.0001 pentadecanoyl-CoA + 0.0384 stearoyl-CoA + 0.0001 tetracosanoyl-CoA + 0.0001 tricosanoyl-CoA + 0.0001 tridecanoyl-CoA => acyl-CoA-bile-PC pool | cytosol | - | - | -
HMR_0559 | 0.0005 1-acylglycerol-3P-10,13,16,19-doco + 0.0005 1-acylglycerol-3P-10,13,16-docosa + 0.0005 1-acylglycerol-3P-10-heptade + 0.0005 1-acylglycerol-3P-11,14,17-eico + 0.0005 1-acylglycerol-3P-11,14-eicosa + 0.0005 1-acylglycerol-3P-11-docose + 0.0005 1-acylglycerol-3P-11-eico + 0.0005 1-acylglycerol-3P-12,15,18,21-tetra + 0.0005 1-acylglycerol-3P-13,16,19-doco + 0.0005 1-acylglycerol-3P-13,16-docosa + 0.0005 1-acylglycerol-3P-13-docose + 0.0005 1-acylglycerol-3P-13-eicose + 0.0005 1-acylglycerol-3P-13-octade + 0.0005 1-acylglycerol-3P-15-tetra + 0.0269 1-acylglycerol-3P-4,7,10,13,16,19-doco + 0.0124 1-acylglycerol-3P-4,7,10,13,16-docosa + 0.0043 1-acylglycerol-3P-5,8,11,14,17-eico + 0.0005 1-acylglycerol-3P-5,8,11-eico + 0.0005 1-acylglycerol-3P-5-tetrade + 0.0005 1-acylglycerol-3P-6,9,12,15,18,21-tetra + 0.0005 1-acylglycerol-3P-6,9,12,15,18-tetraco + 0.0027 1-acylglycerol-3P-6,9,12,15-octa + 0.0005 1-acylglycerol-3P-6,9-octa + 0.0101 1-acylglycerol-3P-7,10,13,16,19-docosa + 0.0031 1-acylglycerol-3P-7,10,13,16-docosa + 0.0053 1-acylglycerol-3P-7-hexade + 0.0005 1-acylglycerol-3P-7-octade + 0.0005 1-acylglycerol-3P-7-tetrade + 0.0179 1-acylglycerol-3P-8,11,14,17-eico + 0.0005 1-acylglycerol-3P-8,11-eico + 0.0005 1-acylglycerol-3P-9,12,15,18,21-tetra + 0.0005 1-acylglycerol-3P-9,12,15,18-tetraco + 0.0005 1-acylglycerol-3P-9-eicose + 0.0005 1-acylglycerol-3P-9-heptade + 0.0005 1-acylglycerol-3P-9-octade + 0.0005 1-acylglycerol-3P-9-tetrade + 0.2118 1-acylglycerol-3P-arach + 0.0266 1-acylglycerol-3P-cis-vac + 0.0228 1-acylglycerol-3P-dihomo-gamma + 0.0005 1-acylglycerol-3P-docosa + 0.0005 1-acylglycerol-3P-eico + 0.0012 1-acylglycerol-3P-gamma-lin + 0.0005 1-acylglycerol-3P-heneico + 0.0005 1-acylglycerol-3P-heptade + 0.0005 1-acylglycerol-3P-hexacosa + 0.0005 1-acylglycerol-3P-hexecose + 0.0005 1-acylglycerol-3P-laur + 0.0678 1-acylglycerol-3P-lin + 0.0019 1-acylglycerol-3P-linolen + 0.0056 1-acylglycerol-3P-myrist + 0.0005 1-acylglycerol-3P-nanode + 0.136 1-acylglycerol-3P-ol + 0.0678 1-acylglycerol-3P-palm + 0.0005 1-acylglycerol-3P-palmn + 0.0005 1-acylglycerol-3P-pentade + 0.3553 1-acylglycerol-3P-stea + 0.0005 1-acylglycerol-3P-tetraco + 0.0005 1-acylglycerol-3P-trico + 0.0005 1-acylglycerol-3P-tridec => 1-acylglycerol-3P-LD-PI pool | cytosol | - | - | -
HMR_0560 | 0.002 1-acylglycerol-3P-10,13,16,19-doco + 0.002 1-acylglycerol-3P-10,13,16-docosa + 0.002 1-acylglycerol-3P-10-heptade + 0.002 1-acylglycerol-3P-11,14,17-eico + 0.002 1-acylglycerol-3P-11,14-eicosa + 0.002 1-acylglycerol-3P-11-docose + 0.002 1-acylglycerol-3P-11-eico + 0.002 1-acylglycerol-3P-12,15,18,21-tetra + 0.002 1-acylglycerol-3P-13,16,19-doco + 0.002 1-acylglycerol-3P-13,16-docosa + 0.002 1-acylglycerol-3P-13-docose + 0.002 1-acylglycerol-3P-13-eicose + 0.002 1-acylglycerol-3P-13-octade + 0.002 1-acylglycerol-3P-15-tetra + 0.003 1-acylglycerol-3P-4,7,10,13,16,19-doco + 0.002 1-acylglycerol-3P-4,7,10,13,16-docosa + 0.0068 1-acylglycerol-3P-5,8,11,14,17-eico + 0.002 1-acylglycerol-3P-5,8,11-eico + 0.002 1-acylglycerol-3P-5-tetrade + 0.002 1-acylglycerol-3P-6,9,12,15,18,21-tetra + 0.002 1-acylglycerol-3P-6,9,12,15,18-tetraco + 0.002 1-acylglycerol-3P-6,9,12,15-octa + 0.002 1-acylglycerol-3P-6,9-octa + 0.002 1-acylglycerol-3P-7,10,13,16,19-docosa + 0.002 1-acylglycerol-3P-7,10,13,16-docosa + 0.0358 1-acylglycerol-3P-7-hexade + 0.002 1-acylglycerol-3P-7-octade + 0.002 1-acylglycerol-3P-7-tetrade + 0.002 1-acylglycerol-3P-8,11,14,17-eico + 0.002 1-acylglycerol-3P-8,11-eico + 0.002 1-acylglycerol-3P-9,12,15,18,21-tetra + 0.002 1-acylglycerol-3P-9,12,15,18-tetraco + 0.002 1-acylglycerol-3P-9-eicose + 0.002 1-acylglycerol-3P-9-heptade + 0.002 1-acylglycerol-3P-9-octade + 0.002 1-acylglycerol-3P-9-tetrade + 0.0136 1-acylglycerol-3P-arach + 0.0453 1-acylglycerol-3P-cis-vac + 0.002 1-acylglycerol-3P-dihomo-gamma + 0.002 1-acylglycerol-3P-docosa + 0.002 1-acylglycerol-3P-eico + 0.002 1-acylglycerol-3P-gamma-lin + 0.002 1-acylglycerol-3P-heneico + 0.002 1-acylglycerol-3P-heptade + 0.002 1-acylglycerol-3P-hexacosa + 0.002 1-acylglycerol-3P-hexecose + 0.002 1-acylglycerol-3P-laur + 0.025 1-acylglycerol-3P-lin + 0.0075 1-acylglycerol-3P-linolen + 0.011 1-acylglycerol-3P-myrist + 0.002 1-acylglycerol-3P-nanode + 0.061 1-acylglycerol-3P-ol + 0.557 1-acylglycerol-3P-palm + 0.002 1-acylglycerol-3P-palmn + 0.002 1-acylglycerol-3P-pentade + 0.138 1-acylglycerol-3P-stea + 0.002 1-acylglycerol-3P-tetraco + 0.002 1-acylglycerol-3P-trico + 0.002 1-acylglycerol-3P-tridec => 1-acylglycerol-3P-LD-SM pool | cytosol | - | - | -
HMR_0561 | 0.0001 1-acylglycerol-3P-10,13,16,19-doco + 0.0001 1-acylglycerol-3P-10,13,16-docosa + 0.0001 1-acylglycerol-3P-10-heptade + 0.0001 1-acylglycerol-3P-11,14,17-eico + 0.0001 1-acylglycerol-3P-11,14-eicosa + 0.0001 1-acylglycerol-3P-11-docose + 0.0001 1-acylglycerol-3P-11-eico + 0.0001 1-acylglycerol-3P-12,15,18,21-tetra + 0.0001 1-acylglycerol-3P-13,16,19-doco + 0.0001 1-acylglycerol-3P-13,16-docosa + 0.0001 1-acylglycerol-3P-13-docose + 0.0001 1-acylglycerol-3P-13-eicose + 0.0001 1-acylglycerol-3P-13-octade + 0.0001 1-acylglycerol-3P-15-tetra + 0.0081 1-acylglycerol-3P-4,7,10,13,16,19-doco + 0.0016 1-acylglycerol-3P-4,7,10,13,16-docosa + 0.0003 1-acylglycerol-3P-5,8,11,14,17-eico + 0.0001 1-acylglycerol-3P-5,8,11-eico + 0.0001 1-acylglycerol-3P-5-tetrade + 0.0001 1-acylglycerol-3P-6,9,12,15,18,21-tetra + 0.0001 1-acylglycerol-3P-6,9,12,15,18-tetraco + 0.0025 1-acylglycerol-3P-6,9,12,15-octa + 0.0001 1-acylglycerol-3P-6,9-octa + 0.0018 1-acylglycerol-3P-7,10,13,16,19-docosa + 0.0032 1-acylglycerol-3P-7,10,13,16-docosa + 0.0229 1-acylglycerol-3P-7-hexade + 0.0001 1-acylglycerol-3P-7-octade + 0.0001 1-acylglycerol-3P-7-tetrade + 0.0001 1-acylglycerol-3P-8,11,14,17-eico + 0.0001 1-acylglycerol-3P-8,11-eico + 0.0001 1-acylglycerol-3P-9,12,15,18,21-tetra + 0.0001 1-acylglycerol-3P-9,12,15,18-tetraco + 0.0001 1-acylglycerol-3P-9-eicose + 0.0001 1-acylglycerol-3P-9-heptade + 0.0001 1-acylglycerol-3P-9-octade + 0.0001 1-acylglycerol-3P-9-tetrade + 0.0521 1-acylglycerol-3P-arach + 0.0217 1-acylglycerol-3P-cis-vac + 0.0023 1-acylglycerol-3P-dihomo-gamma + 0.0001 1-acylglycerol-3P-docosa + 0.0001 1-acylglycerol-3P-eico + 0.003 1-acylglycerol-3P-gamma-lin + 0.0001 1-acylglycerol-3P-heneico + 0.0001 1-acylglycerol-3P-heptade + 0.0001 1-acylglycerol-3P-hexacosa + 0.0001 1-acylglycerol-3P-hexecose + 0.0001 1-acylglycerol-3P-laur + 0.281 1-acylglycerol-3P-lin + 0.0119 1-acylglycerol-3P-linolen + 0.0024 1-acylglycerol-3P-myrist + 0.0001 1-acylglycerol-3P-nanode + 0.4226 1-acylglycerol-3P-ol + 0.12 1-acylglycerol-3P-palm + 0.0001 1-acylglycerol-3P-palmn + 0.0001 1-acylglycerol-3P-pentade + 0.0384 1-acylglycerol-3P-stea + 0.0001 1-acylglycerol-3P-tetraco + 0.0001 1-acylglycerol-3P-trico + 0.0001 1-acylglycerol-3P-tridec => 1-acylglycerol-3P-bile-PC pool | cytosol | - | - | -
HMR_5238 | LDL remnant => 25 2-lysolecithin pool + apoB100 + 110 CDP-diacylglycerol-LD-PI pool + 425 PC-LD pool + 30 PE-LD pool + 160 SM pool | lysosome | - | - | -
HMR_5247 | chylomicron remnant [lysosome] => 2-lysolecithin pool [lysosome] + apoB48 [lysosome] + apoE [lysosome] + 2 cholesterol [lysosome] + 3 cholesterol-ester pool [lysosome] + PC-LD pool [lysosome] + PE-LD pool [lysosome] + PI pool [lysosome] + PS-LD pool [lysosome] + SM pool [cytosol] + 90 TAG-LD pool [lysosome] | several | - | - | -
HMR_0031 | 0.19 1,2-diacylglycerol-LD-TAG pool + 0.0014 1-acyl-PE pool + 0.0024 1-radyl-2-acyl-sn-glycero-3-phosphocholine + 0.0006 2-lysolecithin pool + 0.005 cholesterol + 0.34 cholesterol-ester pool + 0.005 fatty acid-LD-TG1 pool + 0.0008 O-1-alk-1-enyl-2-acyl-sn-glycero-3-phosphoethanolamine + 0.0092 PC-LD pool + 0.0034 PE-LD pool + 0.0016 PI pool + 0.0002 PS-LD pool + 0.0004 SM pool + 0.44 TAG-LD pool => lipid droplet | cytosol | - | PLIN3 or PLIN2 or PLIN4 or BSCL2 or FITM2 | -
(arm) | lipid droplet => pmet_HMR_0032 | cytosol | - | PRKACA or PRKACB or PPP1CA or PPP1CC or PPP1CB | -
(No1) | 0.00050186 prot_P17612 [extracellular] + pmet_HMR_0032 [cytosol] => 0.19 1,2-diacylglycerol-LD-TAG pool [cytosol] + 0.0014 1-acyl-PE pool [cytosol] + 0.0024 1-radyl-2-acyl-sn-glycero-3-phosphocholine [cytosol] + 0.0006 2-lysolecithin pool [cytosol] + 0.005 cholesterol [cytosol] + 0.34 cholesterol-ester pool [cytosol] + 0.005 fatty acid-LD-TG1 pool [cytosol] + 0.0008 O-1-alk-1-enyl-2-acyl-sn-glycero-3-phosphoethanolamine [cytosol] + 0.0092 PC-LD pool [cytosol] + 0.0034 PE-LD pool [cytosol] + 0.0016 PI pool [cytosol] + 0.0002 PS-LD pool [cytosol] + 0.0004 SM pool [cytosol] + 0.44 TAG-LD pool [cytosol] | several | - | PRKACA | -
(No2) | 0.00050186 prot_P22694 [extracellular] + pmet_HMR_0032 [cytosol] => 0.19 1,2-diacylglycerol-LD-TAG pool [cytosol] + 0.0014 1-acyl-PE pool [cytosol] + 0.0024 1-radyl-2-acyl-sn-glycero-3-phosphocholine [cytosol] + 0.0006 2-lysolecithin pool [cytosol] + 0.005 cholesterol [cytosol] + 0.34 cholesterol-ester pool [cytosol] + 0.005 fatty acid-LD-TG1 pool [cytosol] + 0.0008 O-1-alk-1-enyl-2-acyl-sn-glycero-3-phosphoethanolamine [cytosol] + 0.0092 PC-LD pool [cytosol] + 0.0034 PE-LD pool [cytosol] + 0.0016 PI pool [cytosol] + 0.0002 PS-LD pool [cytosol] + 0.0004 SM pool [cytosol] + 0.44 TAG-LD pool [cytosol] | several | - | PRKACB | -
(No3) | 1.634e-06 prot_P62136 [extracellular] + pmet_HMR_0032 [cytosol] => 0.19 1,2-diacylglycerol-LD-TAG pool [cytosol] + 0.0014 1-acyl-PE pool [cytosol] + 0.0024 1-radyl-2-acyl-sn-glycero-3-phosphocholine [cytosol] + 0.0006 2-lysolecithin pool [cytosol] + 0.005 cholesterol [cytosol] + 0.34 cholesterol-ester pool [cytosol] + 0.005 fatty acid-LD-TG1 pool [cytosol] + 0.0008 O-1-alk-1-enyl-2-acyl-sn-glycero-3-phosphoethanolamine [cytosol] + 0.0092 PC-LD pool [cytosol] + 0.0034 PE-LD pool [cytosol] + 0.0016 PI pool [cytosol] + 0.0002 PS-LD pool [cytosol] + 0.0004 SM pool [cytosol] + 0.44 TAG-LD pool [cytosol] | several | - | PPP1CA | -
(No4) | 1.634e-06 prot_P36873 [extracellular] + pmet_HMR_0032 [cytosol] => 0.19 1,2-diacylglycerol-LD-TAG pool [cytosol] + 0.0014 1-acyl-PE pool [cytosol] + 0.0024 1-radyl-2-acyl-sn-glycero-3-phosphocholine [cytosol] + 0.0006 2-lysolecithin pool [cytosol] + 0.005 cholesterol [cytosol] + 0.34 cholesterol-ester pool [cytosol] + 0.005 fatty acid-LD-TG1 pool [cytosol] + 0.0008 O-1-alk-1-enyl-2-acyl-sn-glycero-3-phosphoethanolamine [cytosol] + 0.0092 PC-LD pool [cytosol] + 0.0034 PE-LD pool [cytosol] + 0.0016 PI pool [cytosol] + 0.0002 PS-LD pool [cytosol] + 0.0004 SM pool [cytosol] + 0.44 TAG-LD pool [cytosol] | several | - | PPP1CC | -
(No5) | 1.634e-06 prot_P62140 [extracellular] + pmet_HMR_0032 [cytosol] => 0.19 1,2-diacylglycerol-LD-TAG pool [cytosol] + 0.0014 1-acyl-PE pool [cytosol] + 0.0024 1-radyl-2-acyl-sn-glycero-3-phosphocholine [cytosol] + 0.0006 2-lysolecithin pool [cytosol] + 0.005 cholesterol [cytosol] + 0.34 cholesterol-ester pool [cytosol] + 0.005 fatty acid-LD-TG1 pool [cytosol] + 0.0008 O-1-alk-1-enyl-2-acyl-sn-glycero-3-phosphoethanolamine [cytosol] + 0.0092 PC-LD pool [cytosol] + 0.0034 PE-LD pool [cytosol] + 0.0016 PI pool [cytosol] + 0.0002 PS-LD pool [cytosol] + 0.0004 SM pool [cytosol] + 0.44 TAG-LD pool [cytosol] | several | - | PPP1CB | -
HMR_10016 | 0.0778 alanine + 0.0531 arginine + 0.0373 asparagine + 0.0547 aspartate + 0.014 cysteine + 0.0778 glutamate + 0.0442 glutamine + 0.0697 glycine + 0.0205 histidine + 0.0502 isoleucine + 0.095 leucine + 0.0716 lysine + 0.023 methionine + 0.0363 phenylalanine + 0.0499 proline + 0.0679 serine + 0.0526 threonine + 0.0096 tryptophan + 0.0274 tyrosine + 0.0674 valine => protein pool | cytosol | - | - | -
HMR_10018 | 0.41 choline + CTP + 0.38 ethanolamine + 0.1 inositol + 0.11 serine + phosphatidate => CMP + PPi + phosphatidyl pool | cytosol | - | - | -
HMR_10020 | 0.004256 (S)-dihydroorotate + 0.001372 2,3-bisphospho-D-glycerate + 0.002171 3-phospho-D-glycerate + 0.002548 3-phosphoserine + 0.000168 acetyl-CoA + 0.003295 ADP + 0.004615 AKG + 0.040409 alanine + 0.000243 AMP + 0.001476 arginine + 0.001245 asparagine + 0.086401 aspartate + 0.027057 ATP + 0.003381 citrate + 0.023369 CoA + 0.005194 CTP + 0.000486 cysteine + 0.000214 dCMP + 0.009415 DHAP + 0.008772 fructose-1,6-bisphosphate + 0.000562 fructose-6-phosphate + 0.002808 fumarate + 0.000816 GAP + 0.000174 GDP + 0.003908 glucose-6-phosphate + 0.36912 glutamate + 0.099753 glutamine + 0.021499 glycine + 0.000104 GMP + 0.017868 GSH + 0.000104 GSSG + 0.00392 GTP + 0.002374 histidine + 0.000185 isocitrate + 0.010185 isoleucine + 0.010185 leucine + 0.00293 lysine + 0.008043 malate + 0.0037 methionine + 0.002907 NAD+ + 0.000434 NADH + 0.000162 NADP+ + 0.000376 NADPH + 0.004864 phenylalanine + 0.010237 phenylpyruvate + 0.007133 proline + 0.034017 pyruvate + 0.000162 ribose-5-phosphate + 0.028134 serine + 0.038748 threonine + 0.001042 tryptophan + 0.005431 tyrosine + 0.00077 UDP + 0.00883 UDP-glucose + 0.000567 UDP-glucuronate + 0.051926 UDP-N-acetylglucosamine + 0.010208 UTP + 0.008761 valine => metabolite pool | cytosol | - | - | -
HMR_0556 | 0.0005 1-acylglycerol-3P-10,13,16,19-doco + 0.0005 1-acylglycerol-3P-10,13,16-docosa + 0.0005 1-acylglycerol-3P-10-heptade + 0.0005 1-acylglycerol-3P-11,14,17-eico + 0.0005 1-acylglycerol-3P-11,14-eicosa + 0.0005 1-acylglycerol-3P-11-docose + 0.0005 1-acylglycerol-3P-11-eico + 0.0005 1-acylglycerol-3P-12,15,18,21-tetra + 0.0005 1-acylglycerol-3P-13,16,19-doco + 0.0005 1-acylglycerol-3P-13,16-docosa + 0.0005 1-acylglycerol-3P-13-docose + 0.0005 1-acylglycerol-3P-13-eicose + 0.0005 1-acylglycerol-3P-13-octade + 0.0005 1-acylglycerol-3P-15-tetra + 0.0252 1-acylglycerol-3P-4,7,10,13,16,19-doco + 0.0039 1-acylglycerol-3P-4,7,10,13,16-docosa + 0.0109 1-acylglycerol-3P-5,8,11,14,17-eico + 0.0005 1-acylglycerol-3P-5,8,11-eico + 0.0005 1-acylglycerol-3P-5-tetrade + 0.0005 1-acylglycerol-3P-6,9,12,15,18,21-tetra + 0.0005 1-acylglycerol-3P-6,9,12,15,18-tetraco + 0.0026 1-acylglycerol-3P-6,9,12,15-octa + 0.0005 1-acylglycerol-3P-6,9-octa + 0.0056 1-acylglycerol-3P-7,10,13,16,19-docosa + 0.0011 1-acylglycerol-3P-7,10,13,16-docosa + 0.0105 1-acylglycerol-3P-7-hexade + 0.0005 1-acylglycerol-3P-7-octade + 0.0005 1-acylglycerol-3P-7-tetrade + 0.0178 1-acylglycerol-3P-8,11,14,17-eico + 0.0005 1-acylglycerol-3P-8,11-eico + 0.0005 1-acylglycerol-3P-9,12,15,18,21-tetra + 0.0005 1-acylglycerol-3P-9,12,15,18-tetraco + 0.0005 1-acylglycerol-3P-9-eicose + 0.0005 1-acylglycerol-3P-9-heptade + 0.0005 1-acylglycerol-3P-9-octade + 0.0005 1-acylglycerol-3P-9-tetrade + 0.0709 1-acylglycerol-3P-arach + 0.0271 1-acylglycerol-3P-cis-vac + 0.0228 1-acylglycerol-3P-dihomo-gamma + 0.0005 1-acylglycerol-3P-docosa + 0.0005 1-acylglycerol-3P-eico + 0.0036 1-acylglycerol-3P-gamma-lin + 0.0005 1-acylglycerol-3P-heneico + 0.0005 1-acylglycerol-3P-heptade + 0.0005 1-acylglycerol-3P-hexacosa + 0.0005 1-acylglycerol-3P-hexecose + 0.0005 1-acylglycerol-3P-laur + 0.2479 1-acylglycerol-3P-lin + 0.0047 1-acylglycerol-3P-linolen + 0.0054 1-acylglycerol-3P-myrist + 0.0005 1-acylglycerol-3P-nanode + 0.1143 1-acylglycerol-3P-ol + 0.2781 1-acylglycerol-3P-palm + 0.0005 1-acylglycerol-3P-palmn + 0.0005 1-acylglycerol-3P-pentade + 0.1271 1-acylglycerol-3P-stea + 0.0005 1-acylglycerol-3P-tetraco + 0.0005 1-acylglycerol-3P-trico + 0.0005 1-acylglycerol-3P-tridec => 1-acylglycerol-3P-LD-PC pool | cytosol | - | - | -
HMR_0686 | fatty acid-LD-TG2 pool => 0.0001 (10Z)-heptadecenoic acid + 0.0001 (11Z,14Z)-eicosadienoic acid + 0.0001 (11Z,14Z,17Z)-eicosatrienoic acid + 0.0001 (13Z)-eicosenoic acid + 0.0001 (13Z)-octadecenoic acid + 0.0001 (13Z,16Z)-docosadienoic acid + 0.0016 (4Z,7Z,10Z,13Z,16Z)-DPA + 0.0001 (6Z,9Z)-octadecadienoic acid + 0.0001 (6Z,9Z,12Z,15Z,18Z)-TPA + 0.0001 (6Z,9Z,12Z,15Z,18Z,21Z)-THA + 0.0001 (7Z)-octadecenoic acid + 0.0001 (7Z)-tetradecenoic acid + 0.0001 (9E)-tetradecenoic acid + 0.0001 (9Z,12Z,15Z,18Z)-TTA + 0.0001 (9Z,12Z,15Z,18Z,21Z)-TPA + 0.0001 10,13,16,19-docosatetraenoic acid + 0.0001 10,13,16-docosatriynoic acid + 0.0001 12,15,18,21-tetracosatetraenoic acid + 0.0001 13,16,19-docosatrienoic acid + 0.0001 7-palmitoleic acid + 0.0001 8,11-eicosadienoic acid + 0.0001 9-eicosenoic acid + 0.0001 9-heptadecylenic acid + 0.0032 adrenic acid + 0.0521 arachidonate + 0.0001 behenic acid + 0.0001 cerotic acid + 0.0001 cis-cetoleic acid + 0.0001 cis-erucic acid + 0.0001 cis-gondoic acid + 0.0217 cis-vaccenic acid + 0.0081 DHA + 0.0023 dihomo-gamma-linolenate + 0.0018 DPA + 0.0001 eicosanoate + 0.0001 elaidate + 0.0003 EPA + 0.003 gamma-linolenate + 0.0001 henicosanoic acid + 0.0001 lauric acid + 0.0001 lignocerate + 0.281 linoleate + 0.0119 linolenate + 0.0001 margaric acid + 0.0001 mead acid + 0.0024 myristic acid + 0.0001 nervonic acid + 0.0001 nonadecylic acid + 0.4226 oleate + 0.0001 omega-3-arachidonic acid + 0.12 palmitate + 0.0229 palmitolate + 0.0001 pentadecylic acid + 0.0001 physeteric acid + 0.0384 stearate + 0.0025 stearidonic acid + 0.0001 tricosanoic acid + 0.0001 tridecylic acid + 0.0001 ximenic acid | cytosol | - | - | -
(reversible) | 0.0005 (10Z)-heptadecenoic acid + 0.0005 (11Z,14Z)-eicosadienoic acid + 0.0005 (11Z,14Z,17Z)-eicosatrienoic acid + 0.0005 (13Z)-eicosenoic acid + 0.0005 (13Z)-octadecenoic acid + 0.0005 (13Z,16Z)-docosadienoic acid + 0.0039 (4Z,7Z,10Z,13Z,16Z)-DPA + 0.0005 (6Z,9Z)-octadecadienoic acid + 0.0005 (6Z,9Z,12Z,15Z,18Z)-TPA + 0.0005 (6Z,9Z,12Z,15Z,18Z,21Z)-THA + 0.0005 (7Z)-octadecenoic acid + 0.0005 (7Z)-tetradecenoic acid + 0.0005 (9E)-tetradecenoic acid + 0.0005 (9Z,12Z,15Z,18Z)-TTA + 0.0005 (9Z,12Z,15Z,18Z,21Z)-TPA + 0.0005 10,13,16,19-docosatetraenoic acid + 0.0005 10,13,16-docosatriynoic acid + 0.0005 12,15,18,21-tetracosatetraenoic acid + 0.0005 13,16,19-docosatrienoic acid + 0.0005 7-palmitoleic acid + 0.0005 8,11-eicosadienoic acid + 0.0005 9-eicosenoic acid + 0.0005 9-heptadecylenic acid + 0.0011 adrenic acid + 0.0709 arachidonate + 0.0005 behenic acid + 0.0005 cerotic acid + 0.0005 cis-cetoleic acid + 0.0005 cis-erucic acid + 0.0005 cis-gondoic acid + 0.0271 cis-vaccenic acid + 0.0252 DHA + 0.0228 dihomo-gamma-linolenate + 0.0056 DPA + 0.0005 eicosanoate + 0.0005 elaidate + 0.0109 EPA + 0.0036 gamma-linolenate + 0.0005 henicosanoic acid + 0.0005 lauric acid + 0.0005 lignocerate + 0.2479 linoleate + 0.0047 linolenate + 0.0005 margaric acid + 0.0005 mead acid + 0.0054 myristic acid + 0.0005 nervonic acid + 0.0005 nonadecylic acid + 0.1143 oleate + 0.0178 omega-3-arachidonic acid + 0.2781 palmitate + 0.0105 palmitolate + 0.0005 pentadecylic acid + 0.0005 physeteric acid + 0.1271 stearate + 0.0026 stearidonic acid + 0.0005 tricosanoic acid + 0.0005 tridecylic acid + 0.0005 ximenic acid => fatty acid-LD-PC pool | cytosol | - | - | -
HMR_0688 | fatty acid-LD-PC pool => 0.0005 (10Z)-heptadecenoic acid + 0.0005 (11Z,14Z)-eicosadienoic acid + 0.0005 (11Z,14Z,17Z)-eicosatrienoic acid + 0.0005 (13Z)-eicosenoic acid + 0.0005 (13Z)-octadecenoic acid + 0.0005 (13Z,16Z)-docosadienoic acid + 0.0039 (4Z,7Z,10Z,13Z,16Z)-DPA + 0.0005 (6Z,9Z)-octadecadienoic acid + 0.0005 (6Z,9Z,12Z,15Z,18Z)-TPA + 0.0005 (6Z,9Z,12Z,15Z,18Z,21Z)-THA + 0.0005 (7Z)-octadecenoic acid + 0.0005 (7Z)-tetradecenoic acid + 0.0005 (9E)-tetradecenoic acid + 0.0005 (9Z,12Z,15Z,18Z)-TTA + 0.0005 (9Z,12Z,15Z,18Z,21Z)-TPA + 0.0005 10,13,16,19-docosatetraenoic acid + 0.0005 10,13,16-docosatriynoic acid + 0.0005 12,15,18,21-tetracosatetraenoic acid + 0.0005 13,16,19-docosatrienoic acid + 0.0005 7-palmitoleic acid + 0.0005 8,11-eicosadienoic acid + 0.0005 9-eicosenoic acid + 0.0005 9-heptadecylenic acid + 0.0011 adrenic acid + 0.0709 arachidonate + 0.0005 behenic acid + 0.0005 cerotic acid + 0.0005 cis-cetoleic acid + 0.0005 cis-erucic acid + 0.0005 cis-gondoic acid + 0.0271 cis-vaccenic acid + 0.0252 DHA + 0.0228 dihomo-gamma-linolenate + 0.0056 DPA + 0.0005 eicosanoate + 0.0005 elaidate + 0.0109 EPA + 0.0036 gamma-linolenate + 0.0005 henicosanoic acid + 0.0005 lauric acid + 0.0005 lignocerate + 0.2479 linoleate + 0.0047 linolenate + 0.0005 margaric acid + 0.0005 mead acid + 0.0054 myristic acid + 0.0005 nervonic acid + 0.0005 nonadecylic acid + 0.1143 oleate + 0.0178 omega-3-arachidonic acid + 0.2781 palmitate + 0.0105 palmitolate + 0.0005 pentadecylic acid + 0.0005 physeteric acid + 0.1271 stearate + 0.0026 stearidonic acid + 0.0005 tricosanoic acid + 0.0005 tridecylic acid + 0.0005 ximenic acid | cytosol | - | - | -
HMR_10019 | H2O + 3 palmitate + sn-glycerol-3-phosphate + 0.27 stearate => Pi + fatty acid pool | cytosol | - | - | -
(arm) | 1-acylglycerol-VLDL pool + H2O => pmet_HMR_0010 | cytosol | - | MGLL or ABHD12 or ABHD6 | -
(No1) | 0.00024582 prot_Q99685 [extracellular] + pmet_HMR_0010 [cytosol] => fatty acid-LD-TG1 pool [cytosol] + glycerol [cytosol] | several | - | MGLL | -
(No2) | 0.00024582 prot_Q8N2K0 [extracellular] + pmet_HMR_0010 [cytosol] => fatty acid-LD-TG1 pool [cytosol] + glycerol [cytosol] | several | - | ABHD12 | -
(No3) | 0.00024582 prot_Q9BV23 [extracellular] + pmet_HMR_0010 [cytosol] => fatty acid-LD-TG1 pool [cytosol] + glycerol [cytosol] | several | - | ABHD6 | -

Genes: PLIN3, PLIN2, PLIN4, BSCL2, FITM2, MGLL, ABHD12, ABHD6, PRKACA, PRKACB, PPP1CA, PPP1CC, PPP1CB